Staurosporine biosynthesis - Burkholderia thailandensis H0587
KEGG pathway btz00404
Organism: Burkholderia thailandensis H0587 (Prokaryotes > Bacteria > Betaproteobacteria > Burkholderia)
Derived from the reference map by orthology, which does not show that the pathway is active here.
Class: Metabolism > Biosynthesis of other secondary metabolites

Pyrrolnitrin biosynthesis, tryptophan => pyrrolnitrin (module M00790, complete in this genome)
1) L-Tryptophan => 7-Chloro-L-tryptophan. L-Tryptophan + FADH2 + Cl- + Oxygen + H+ <=> 7-Chloro-L-tryptophan + FAD + 2 H2O (R09570, EC 1.14.19.9). Catalysed by tryptophan 7-halogenase: prnA (BTL_5470).
2) 7-Chloro-L-tryptophan => Monodechloroaminopyrrolnitrin. 7-Chloro-L-tryptophan + Oxygen <=> Monodechloroaminopyrrolnitrin + CO2 + 2 H2O (R11105). Catalysed by monodechloroaminopyrrolnitrin synthase: prnA (BTL_5469).
3) Monodechloroaminopyrrolnitrin => Aminopyrrolnitrin. Monodechloroaminopyrrolnitrin + FADH2 + Cl- + Oxygen + H+ <=> Aminopyrrolnitrin + FAD + 2 H2O (R11106, EC 1.14.19.-). Catalysed by tetracycline 7-halogenase / FADH2 O2-dependent halogenase: BTL_5468.
4) Aminopyrrolnitrin => Pyrrolnitrin. Aminopyrrolnitrin + 2 NADPH + 2 Oxygen + 2 H+ <=> Pyrrolnitrin + 2 NADP+ + 2 H2O (R11107, EC 1.14.13.-). Catalysed by aminopyrrolnitrin oxygenase: BTL_5467.

Modules complete in this genome
  Pyrrolnitrin biosynthesis, tryptophan => pyrrolnitrin (M00790)
